One subsystem of KBase model GCF_000093025.1, a genome-scale metabolic model of Methylotenera versatilis 301: 8 reactions and 12 genes.
The model file names no subsystems; reactions are grouped by the subsystem or pathway that their identifiers have in BiGG, VMH, KEGG or MetaCyc, so a group may be only a fragment of its pathway.

1. hydrogenase (ubiquinone-8: 2 protons), EC 1.18.99.1
   2 H+ [cytosol] + H2 [cytosol] + Ubiquinone-8 [cytosol] → 2 H+ [extracellular space] + Ubiquinol-8 [cytosol]
   Genes: M301_RS00310

2. succinate dehyrdogenase
   FADH2 + Ubiquinone-8 → FAD + H+ + Ubiquinol-8  (cytosol)
   Genes: (M301_RS03595 and M301_RS03600) or M301_RS03585 or M301_RS03590

3. quinone reductase, EC 1.6.5.2, 1.6.5.3
   NADH + H+ + 2-Demethylmenaquinone 8 → NAD + 2-Demethylmenaquinol 8  (cytosol)
   Genes: M301_RS12390

4. Glucose dehydrogenase (ubiquinone-8 as acceptor)
   H2O [cytosol] + D-Glucose [cytosol] + Ubiquinone-8 [extracellular space] → H+ [cytosol] + GLCN [cytosol] + Ubiquinol-8 [extracellular space]
   Genes: M301_RS06410

5. Nitrate reductase (Ubiquinol-8), EC 1.7.99.4
   2 H+ [cytosol] + Nitrate [cytosol] + Ubiquinol-8 [cytosol] → H2O [cytosol] + 2 H+ [extracellular space] + Nitrite [cytosol] + Ubiquinone-8 [cytosol]
   Genes: M301_RS13455

6. Nitrate reductase (Menaquinol-8)
   2 H+ [cytosol] + Nitrate [cytosol] + Menaquinol 8 [cytosol] ⇌ H2O [cytosol] + 2 H+ [extracellular space] + Nitrite [cytosol] + Menaquinone 8 [cytosol]
   Genes: M301_RS13475 or M301_RS13455

7. NADH dehydrogenase (menaquinone-8 & 0 protons), EC 1.6.5.3
   NADH + H+ + Menaquinone 8 → NAD + Menaquinol 8  (cytosol)
   Genes: M301_RS12390

8. cytochrome oxidase bd (menaquinol-8: 2 protons)
   0.5 O2 [cytosol] + 2 H+ [cytosol] + Menaquinol 8 [cytosol] → H2O [cytosol] + 2 H+ [extracellular space] + Menaquinone 8 [cytosol]
   Genes: (M301_RS01645 and M301_RS00315) or M301_RS01640 or M301_RS03585

Subsystem: Oxidative Phosphorylation